# Microbial metabolism in diverse environments - Parasedimentitalea psychrophila (part 2 of 3)
KEGG pathway ppso01120
Organism: Parasedimentitalea psychrophila (Prokaryotes > Bacteria > Alphaproteobacteria > Parasedimentitalea)
Derived from the reference map by orthology, which does not show that the pathway is active here.

[Formaldehyde assimilation, serine pathway (module M00346, partly present)]
9. L-Malyl-CoA <=> Glyoxylate. Reaction R00473 (QPJ95_09700), as in step 10 of module M00373.
10. Glyoxylate <=> Glycine. Reaction R00588 (QPJ95_11095, QPJ95_11145, QPJ95_12825), as in step 2 of module M00346.

[Ectoine biosynthesis, aspartate => ectoine (module M00033, partly present)]
1. L-Aspartate <=> 4-Phospho-L-aspartate. ATP + L-Aspartate <=> ADP + 4-Phospho-L-aspartate (R00480, EC 2.7.2.4). Catalysed by aspartate kinase: QPJ95_13470.
2. 4-Phospho-L-aspartate <=> L-Aspartate 4-semialdehyde. L-Aspartate 4-semialdehyde + Orthophosphate + NADP+ <=> 4-Phospho-L-aspartate + NADPH + H+ (R02291, EC 1.2.1.11). Catalysed by aspartate-semialdehyde dehydrogenase: QPJ95_06755.
3. L-Aspartate 4-semialdehyde <=> L-2,4-Diaminobutanoate. L-Glutamate + L-Aspartate 4-semialdehyde <=> 2-Oxoglutarate + L-2,4-Diaminobutanoate (R06977, EC 2.6.1.76). Catalysed by diaminobutyrate-2-oxoglutarate transaminase: ectB (QPJ95_15765); L-2,4-diaminobutyrate transaminase: QPJ95_16120.
4. L-2,4-Diaminobutanoate <=> N(gamma)-Acetyldiaminobutyrate. Reaction R06978. No gene is listed for this step.
5. N(gamma)-Acetyldiaminobutyrate <=> Ectoine. Reaction R06979. No gene is listed for this step.

[Homoprotocatechuate degradation, homoprotocatechuate => 2-oxohept-3-enedioate (module M00533, partly present)]
1. 3,4-Dihydroxyphenylacetate <=> 2-Hydroxy-5-carboxymethylmuconate semialdehyde. 3,4-Dihydroxyphenylacetate + Oxygen <=> 2-Hydroxy-5-carboxymethylmuconate semialdehyde (R03303, EC 1.13.11.15). Catalysed by 3,4-dihydroxyphenylacetate 2,3-dioxygenase: hpaD (QPJ95_06730).
2. 2-Hydroxy-5-carboxymethylmuconate semialdehyde <=> 5-Carboxymethyl-2-hydroxymuconate. 2-Hydroxy-5-carboxymethylmuconate semialdehyde + NAD+ + H2O <=> 5-Carboxymethyl-2-hydroxymuconate + NADH + H+ (R04418, EC 1.1.1.312, 1.2.1.60). Catalysed by 5-carboxymethyl-2-hydroxymuconic-semialdehyde dehydrogenase: hpaE (QPJ95_06725); 2-hydroxy-4-carboxymuconate semialdehyde hemiacetal dehydrogenase: QPJ95_03935.
3. 5-Carboxymethyl-2-hydroxymuconate <=> 5-Carboxy-2-oxohept-3-enedioate (R04379, EC 5.3.3.10). Catalysed by 5-carboxymethyl-2-hydroxymuconate isomerase: QPJ95_06720.
4. 5-Carboxy-2-oxohept-3-enedioate <=> 2-Hydroxyhepta-2,4-dienedioate. Reaction R04380. No gene is listed for this step.
5. 2-Hydroxyhepta-2,4-dienedioate <=> 2-Oxohept-3-enedioate. Reaction R04134. No gene is listed for this step.

[Galacturonate degradation, bacteria, galacturonate => pyruvate + glyceraldehyde-3P (module M00631, partly present)]
1. D-Galacturonate <=> D-Tagaturonate. Reaction R01983. No gene is listed for this step.
2. D-Tagaturonate <=> D-Altronate. Reaction R02555. No gene is listed for this step.
3. D-Altronate <=> 2-Dehydro-3-deoxy-D-gluconate. D-Altronate <=> 2-Dehydro-3-deoxy-D-gluconate + H2O (R01540, EC 4.2.1.7). Catalysed by altronate dehydratase small subunit: QPJ95_13860; altronate dehydratase large subunit: QPJ95_13865, QPJ95_22405.
4. 2-Dehydro-3-deoxy-D-gluconate <=> 2-Dehydro-3-deoxy-6-phospho-D-gluconate. ATP + 2-Dehydro-3-deoxy-D-gluconate <=> ADP + 2-Dehydro-3-deoxy-6-phospho-D-gluconate (R01541, EC 2.7.1.45). Catalysed by 2-dehydro-3-deoxygluconokinase: QPJ95_22420.
5. 2-Dehydro-3-deoxy-6-phospho-D-gluconate <=> Pyruvate + D-Glyceraldehyde 3-phosphate. Reaction R05605 (QPJ95_03830, eda), as in step 4 of module M00008.

[Ectoine degradation, ectoine => aspartate (module M00919, partly present)]
1. Ectoine <=> N(alpha)-Acetyl-L-2,4-diaminobutyrate. Ectoine + H2O <=> N(alpha)-Acetyl-L-2,4-diaminobutyrate (R09800, EC 3.5.4.44). Catalysed by ectoine hydrolase: QPJ95_16110.
2. N(alpha)-Acetyl-L-2,4-diaminobutyrate <=> L-2,4-Diaminobutanoate. N(alpha)-Acetyl-L-2,4-diaminobutyrate + H2O <=> L-2,4-Diaminobutanoate + Acetate (R09801, EC 3.5.1.125). Catalysed by N2-acetyl-L-2,4-diaminobutanoate deacetylase: doeB (QPJ95_16115).
3. L-2,4-Diaminobutanoate <=> L-Aspartate 4-semialdehyde. Reaction R06977 (ectB, QPJ95_16120), as in step 3 of module M00033.
4. L-Aspartate 4-semialdehyde <=> L-Aspartate. Reaction R09805. No gene is listed for this step.

[Further reactions]
Crotonoyl-CoA <=> (S)-3-Hydroxybutanoyl-CoA. (S)-3-Hydroxybutanoyl-CoA <=> Crotonoyl-CoA + H2O (R03026, EC 4.2.1.17). Catalysed by 3-hydroxyacyl-CoA dehydrogenase / enoyl-CoA hydratase / 3-hydroxybutyryl-CoA epimerase: QPJ95_23130.
(S)-3-Hydroxybutanoyl-CoA <=> Acetoacetyl-CoA. (S)-3-Hydroxybutanoyl-CoA + NAD+ <=> Acetoacetyl-CoA + NADH + H+ (R01975, EC 1.1.1.35). Catalysed by 3-hydroxyacyl-CoA dehydrogenase / enoyl-CoA hydratase / 3-hydroxybutyryl-CoA epimerase: QPJ95_23130; 3-hydroxyacyl-CoA dehydrogenase: QPJ95_04475.
2-Hydroxy-2,4-pentadienoate <=> 4-Hydroxy-2-oxopentanoate. 2-Hydroxy-2,4-pentadienoate + H2O <=> 4-Hydroxy-2-oxopentanoate (R02601, EC 4.2.1.80). Catalysed by 2-keto-4-pentenoate hydratase: QPJ95_11105.
5-Oxopentanoate <=> Glutarate. 5-Oxopentanoate + NAD+ + H2O <=> Glutarate + NADH + H+ (R02401, EC 1.2.1.20). Catalysed by succinate-semialdehyde dehydrogenase / glutarate-semialdehyde dehydrogenase: QPJ95_05230, QPJ95_06440.
Glutaryl-CoA <=> Crotonoyl-CoA. Glutaryl-CoA + Electron-transferring flavoprotein <=> Crotonoyl-CoA + Reduced electron-transferring flavoprotein + CO2 (R02488, EC 1.3.8.6). Catalysed by glutaryl-CoA dehydrogenase: QPJ95_19610.
L-Lysine <=> D-Lysine (R00460, EC 5.1.1.10). Catalysed by amino-acid racemase: alr (QPJ95_01760).
trans-Cinnamate <=> cis-3-(3-Carboxyethenyl)-3,5-cyclohexadiene-1,2-diol. trans-Cinnamate + Oxygen + NADH + H+ <=> cis-3-(3-Carboxyethenyl)-3,5-cyclohexadiene-1,2-diol + NAD+ (R06783, EC 1.14.12.19). Catalysed by 3-phenylpropionate/trans-cinnamate dioxygenase ferredoxin reductase component: QPJ95_09465.
trans-3-Hydroxycinnamate <=> trans-2,3-Dihydroxycinnamate. trans-3-Hydroxycinnamate + Oxygen + NADH + H+ <=> trans-2,3-Dihydroxycinnamate + H2O + NAD+ (R06787, EC 1.14.13.127). Catalysed by 3-(3-hydroxy-phenyl)propionate hydroxylase: QPJ95_06350.
Acetate <=> Acetyl-CoA. ATP + Acetate + CoA <=> AMP + Diphosphate + Acetyl-CoA (R00235, EC 6.2.1.1). Catalysed by acetyl-CoA synthetase: QPJ95_00385, acs (QPJ95_22735).
Formate + Tetrahydrofolate <=> 10-Formyltetrahydrofolate. Tetrahydrofolate + Formate + ATP <=> ADP + Orthophosphate + 10-Formyltetrahydrofolate (R00943, EC 6.3.4.3). Catalysed by formate--tetrahydrofolate ligase: QPJ95_03110.
10-Formyltetrahydrofolate <=> 5,10-Methenyltetrahydrofolate. 5,10-Methenyltetrahydrofolate + H2O <=> 10-Formyltetrahydrofolate + H+ (R01655, EC 3.5.4.9). Catalysed by methylenetetrahydrofolate dehydrogenase (NADP+) / methenyltetrahydrofolate cyclohydrolase: folD (QPJ95_03100).
5,10-Methenyltetrahydrofolate <=> 5,10-Methylenetetrahydrofolate. 5,10-Methylenetetrahydrofolate + NADP+ <=> 5,10-Methenyltetrahydrofolate + NADPH (R01220, EC 1.5.1.5). Catalysed by methylenetetrahydrofolate dehydrogenase (NADP+) / methenyltetrahydrofolate cyclohydrolase: folD.
5,10-Methylenetetrahydrofolate <=> 5-Methyltetrahydrofolate. 5-Methyltetrahydrofolate + NAD+ <=> 5,10-Methylenetetrahydrofolate + NADH + H+ (R07168, EC 1.5.1.54). Catalysed by methylenetetrahydrofolate reductase (NADH): QPJ95_19400, metF (QPJ95_23315).
Maleic acid <=> Fumarate (R01087, EC 5.2.1.1). Catalysed by maleate isomerase: QPJ95_07600, QPJ95_11130.
(2R)-3-Sulfolactate <=> 3-Sulfopyruvate. (2R)-3-Sulfolactate + NAD+ <=> 3-Sulfopyruvate + NADH + H+ (R07136, EC 1.1.1.37). Catalysed by malate dehydrogenase: mdh.
D-Galactonate <=> 2-Dehydro-3-deoxy-D-galactonate. D-Galactonate <=> 2-Dehydro-3-deoxy-D-galactonate + H2O (R03033, EC 4.2.1.6). Catalysed by galactonate dehydratase: QPJ95_04340.
Trimethylamine <=> 2-(Methylthio)ethanesulfonate. Trimethylamine + Coenzyme M <=> 2-(Methylthio)ethanesulfonate + Dimethylamine (R09124, EC 2.1.1.250). Catalysed by trimethylamine---corrinoid protein Co-methyltransferase: QPJ95_01140, QPJ95_19055, QPJ95_20720.
3-Oxopropanoate <=> Acetyl-CoA. 3-Oxopropanoate + CoA + NAD+ <=> Acetyl-CoA + CO2 + NADH + H+ (R00705, EC 1.2.1.18, 1.2.1.27). Catalysed by malonate-semialdehyde dehydrogenase (acetylating) / methylmalonate-semialdehyde dehydrogenase: QPJ95_13025.
3-Oxopropanoate <=> Acetyl-CoA. 3-Oxopropanoate + CoA + NADP+ <=> Acetyl-CoA + CO2 + NADPH + H+ (R00706, EC 1.2.1.18). Catalysed by malonate-semialdehyde dehydrogenase (acetylating) / methylmalonate-semialdehyde dehydrogenase: QPJ95_13025.
Oxaloacetate <=> Phosphoenolpyruvate. ATP + Oxaloacetate <=> ADP + Phosphoenolpyruvate + CO2 (R00341, EC 4.1.1.49). Catalysed by phosphoenolpyruvate carboxykinase (ATP): QPJ95_05985.
Sulfate <=> Adenylyl sulfate. ATP + Sulfate <=> Diphosphate + Adenylyl sulfate (R00529, EC 2.7.7.4). Catalysed by sulfate adenylyltransferase: QPJ95_12200.
3'-Phosphoadenylyl sulfate <=> Sulfite. Thioredoxin + 3'-Phosphoadenylyl sulfate <=> Thioredoxin disulfide + Sulfite + Adenosine 3',5'-bisphosphate (R02021, EC 1.8.4.8). Catalysed by phosphoadenosine phosphosulfate reductase: QPJ95_15635.
Sulfite <=> Hydrogen sulfide. Hydrogen sulfide + 3 NADP+ + 3 H2O <=> Sulfite + 3 NADPH + 3 H+ (R00858, EC 1.8.1.2). Catalysed by sulfite reductase (NADPH) hemoprotein beta-component: QPJ95_15640.
2-Oxo-2,3-dihydrofuran-5-acetate <=> 3-Oxoadipate. 2-Oxo-2,3-dihydrofuran-5-acetate + H2O <=> 3-Oxoadipate (R02991, EC 3.1.1.24). Catalysed by 3-oxoadipate enol-lactonase: pcaD (QPJ95_04320).
4,5-Dihydroxyphthalate <=> 3,4-Dihydroxybenzoate. 4,5-Dihydroxyphthalate <=> 3,4-Dihydroxybenzoate + CO2 (R01635, EC 4.1.1.55). Catalysed by 4,5-dihydroxyphthalate decarboxylase: QPJ95_06540.
Thiosulfate <=> Sulfate. Thiosulfate + 5 H2O + 8 Ferricytochrome c <=> 2 Sulfate + 8 Ferrocytochrome c + 10 H+ (R10151). Catalysed by L-cysteine S-thiosulfotransferase: soxA (QPJ95_19740); L-cysteine S-thiosulfotransferase: soxX (QPJ95_19755); S-sulfosulfanyl-L-cysteine sulfohydrolase: soxB (QPJ95_19735); sulfane dehydrogenase subunit SoxC: soxC (QPJ95_19730); sulfur-oxidizing protein SoxY: soxY (QPJ95_19750); sulfur-oxidizing protein SoxZ: soxZ (QPJ95_19745); S-disulfanyl-L-cysteine oxidoreductase SoxD: QPJ95_19725.
(Z)-But-2-ene-1,2,3-tricarboxylate <=> (2S,3R)-3-Hydroxybutane-1,2,3-tricarboxylate. (2S,3R)-3-Hydroxybutane-1,2,3-tricarboxylate <=> (Z)-But-2-ene-1,2,3-tricarboxylate + H2O (R04425, EC 4.2.1.99). Catalysed by aconitate hydratase A / 2-methylisocitrate dehydratase: acnA.
Acetaldehyde <=> Acetate. Acetaldehyde + NAD+ + H2O <=> Acetate + NADH + H+ (R00710, EC 1.2.1.3). Catalysed by aldehyde dehydrogenase (NAD+): QPJ95_07105, QPJ95_08910, QPJ95_09010, QPJ95_22090.
Glycolate <=> Glyoxylate. Glycolate + NADP+ <=> Glyoxylate + NADPH + H+ (R00465, EC 1.1.1.79). Catalysed by glyoxylate/hydroxypyruvate reductase: QPJ95_05730.
Glycolate <=> Glyoxylate. Glycolate + Oxygen <=> Glyoxylate + Hydrogen peroxide (R00475, EC 1.1.3.15). Catalysed by glycolate dehydrogenase FAD-linked subunit: QPJ95_06485; glycolate dehydrogenase FAD-binding subunit: QPJ95_06480; glycolate dehydrogenase iron-sulfur subunit: glcF (QPJ95_06475).
Glycolate <=> Glyoxylate. Glycolate + Acceptor <=> Glyoxylate + Reduced acceptor (R00476, EC 1.1.99.14). Catalysed by glycolate dehydrogenase FAD-linked subunit: QPJ95_06485; glycolate dehydrogenase FAD-binding subunit: QPJ95_06480; glycolate dehydrogenase iron-sulfur subunit: glcF.
Glycolate <=> Glyoxylate. Glycolate + NAD+ <=> Glyoxylate + NADH + H+ (R00717, EC 1.1.1.26). Catalysed by glyoxylate reductase: QPJ95_05470.
Fumarate + Acetoacetate <=> 4-Fumarylacetoacetate. Acetoacetate + Fumarate <=> 4-Fumarylacetoacetate + H2O (R01364, EC 3.7.1.2). Catalysed by fumarylacetoacetase: fahA (QPJ95_06335).
(S)-Malate <=> Glyoxylate. (S)-Malate + CoA <=> Acetyl-CoA + H2O + Glyoxylate (R00472, EC 2.3.3.9). Catalysed by malate synthase: QPJ95_00565.
Pyruvate <=> Phosphoenolpyruvate. ATP + Pyruvate <=> ADP + Phosphoenolpyruvate (R00200, EC 2.7.1.40). Catalysed by pyruvate kinase: pyk (QPJ95_09740).
Phosphonoacetaldehyde <=> Phosphonoacetate. Phosphonoacetaldehyde + NAD+ + H2O <=> Phosphonoacetate + NADH + H+ (R04251, EC 1.2.1.-). Catalysed by phosphonoacetaldehyde dehydrogenase: phnY (QPJ95_01410).
Phosphonoacetate <=> Acetate. Phosphonoacetate + H2O <=> Acetate + Orthophosphate (R00318, EC 3.11.1.2). Catalysed by phosphonoacetate hydrolase: phnA (QPJ95_01415).
Pyruvate <=> Acetyl-CoA. Pyruvate + CoA + NAD+ <=> Acetyl-CoA + CO2 + NADH + H+ (R00209, EC 1.2.1.104). Catalysed by pyruvate dehydrogenase E1 component subunit alpha: pdhA (QPJ95_16765); pyruvate dehydrogenase E1 component subunit beta: QPJ95_16760; pyruvate dehydrogenase E1 component: QPJ95_17090; dihydrolipoyl dehydrogenase: lpdA (QPJ95_04745), lpdA (QPJ95_17045); pyruvate dehydrogenase E2 component (dihydrolipoyllysine-residue acetyltransferase): QPJ95_16755.
Pyruvate + Succinate semialdehyde <=> 2,4-Dihydroxyhept-2-enedioate. Succinate semialdehyde + Pyruvate <=> 2,4-Dihydroxyhept-2-enedioate (R01647, EC 4.1.2.52). Catalysed by 4-hydroxy-2-oxoheptanedioate aldolase: QPJ95_06750.
Succinate semialdehyde <=> Succinate. Succinate semialdehyde + NAD+ + H2O <=> Succinate + NADH + H+ (R00713, EC 1.2.1.16). Catalysed by succinate-semialdehyde dehydrogenase / glutarate-semialdehyde dehydrogenase: QPJ95_05230, QPJ95_06440.
Succinate semialdehyde <=> Succinate. Succinate semialdehyde + NADP+ + H2O <=> Succinate + NADPH + H+ (R00714, EC 1.2.1.16, 1.2.1.79). Catalysed by succinate-semialdehyde dehydrogenase / glutarate-semialdehyde dehydrogenase: QPJ95_05230, QPJ95_06440.
(S)-3-Hydroxybutanoyl-CoA <=> Acetoacetyl-CoA. (S)-3-Hydroxybutanoyl-CoA + NADP+ <=> Acetoacetyl-CoA + NADPH + H+ (R01976, EC 1.1.1.157). Catalysed by 3-hydroxybutyryl-CoA dehydrogenase: QPJ95_05945.
L-Glutamate <=> L-Glutamine. 2 L-Glutamate + NADP+ <=> L-Glutamine + 2-Oxoglutarate + NADPH + H+ (R00114, EC 1.4.1.13). Catalysed by glutamate synthase (NADPH) large chain: gltB; glutamate synthase (NADPH) small chain: QPJ95_08270.
L-Glutamate <=> 2-Oxoglutarate. L-Glutamate + NAD+ + H2O <=> 2-Oxoglutarate + Ammonia + NADH + H+ (R00243, EC 1.4.1.3). Catalysed by glutamate dehydrogenase (NAD(P)+): QPJ95_14350.
2-Oxoglutarate <=> Succinyl-CoA. 2-Oxoglutarate + CoA + NAD+ <=> Succinyl-CoA + CO2 + NADH + H+ (R08549, EC 1.2.1.105). Catalysed by 2-oxoglutarate dehydrogenase E1 component: QPJ95_04730; dihydrolipoyl dehydrogenase: lpdA; 2-oxoglutarate dehydrogenase E2 component (dihydrolipoamide succinyltransferase): odhB (QPJ95_04735).
4-Aminobutanoate <=> Succinate semialdehyde. 4-Aminobutanoate + Pyruvate <=> Succinate semialdehyde + L-Alanine (R10178, EC 2.6.1.96). Catalysed by 4-aminobutyrate---pyruvate transaminase: QPJ95_00870.
L-Glutamate <=> L-Glutamyl-tRNA(Glu). tRNA(Glu) + L-Glutamate + ATP <=> L-Glutamyl-tRNA(Glu) + Diphosphate + AMP (R05578, EC 6.1.1.17). Catalysed by glutamyl-tRNA synthetase: gltX (QPJ95_05635), gltX (QPJ95_20910).
5-Aminolevulinate <=> Porphobilinogen. 2 5-Aminolevulinate <=> Porphobilinogen + 2 H2O (R00036, EC 4.2.1.24). Catalysed by porphobilinogen synthase: hemB (QPJ95_20600).
Porphobilinogen <=> Hydroxymethylbilane. 4 Porphobilinogen + H2O <=> Hydroxymethylbilane + 4 Ammonia (R00084, EC 2.5.1.61). Catalysed by hydroxymethylbilane synthase: hemC (QPJ95_10045).
Hydroxymethylbilane <=> Uroporphyrinogen III. Hydroxymethylbilane <=> Uroporphyrinogen III + H2O (R03165, EC 4.2.1.75). Catalysed by uroporphyrinogen-III synthase: QPJ95_07690.
Uroporphyrinogen III <=> Precorrin 2. 2 S-Adenosyl-L-methionine + Uroporphyrinogen III <=> 2 S-Adenosyl-L-homocysteine + Precorrin 2 (R03194, EC 2.1.1.107). Catalysed by uroporphyrin-III C-methyltransferase: cobA (QPJ95_01365), cobA (QPJ95_15650).
3-Phospho-D-glycerate <=> 3-Phosphonooxypyruvate. 3-Phospho-D-glycerate + NAD+ <=> 3-Phosphonooxypyruvate + NADH + H+ (R01513, EC 1.1.1.95). Catalysed by D-3-phosphoglycerate dehydrogenase / 2-oxoglutarate reductase: QPJ95_01940, serA (QPJ95_07210).
D-Ribose 5-phosphate <=> 5-Phospho-alpha-D-ribose 1-diphosphate. ATP + D-Ribose 5-phosphate <=> AMP + 5-Phospho-alpha-D-ribose 1-diphosphate (R01049, EC 2.7.6.1). Catalysed by ribose-phosphate pyrophosphokinase: QPJ95_12075.
D-Lysine <=> 6-Amino-2-oxohexanoate. D-Lysine + 2-Oxo acid <=> 6-Amino-2-oxohexanoate + D-Amino acid (R02851, EC 2.6.1.21). Catalysed by D-alanine transaminase: QPJ95_09720.
L-Serine <=> O-Acetyl-L-serine. L-Serine + Acetyl-CoA <=> O-Acetyl-L-serine + CoA (R00586, EC 2.3.1.30). Catalysed by serine O-acetyltransferase: cysE (QPJ95_16745), QPJ95_22095.
Hydrogen sulfide + O-Acetyl-L-serine <=> Acetate + L-Cysteine. O-Acetyl-L-serine + Hydrogen sulfide <=> L-Cysteine + Acetate (R00897, EC 2.5.1.47). Catalysed by cysteine synthase: QPJ95_16450, QPJ95_16750.
L-Serine <=> 5,10-Methylenetetrahydromethanopterin. L-Serine + 5,6,7,8-Tetrahydromethanopterin <=> 5,10-Methylenetetrahydromethanopterin + Glycine + H2O (R09099, EC 2.1.2.1). Catalysed by glycine hydroxymethyltransferase: glyA.
2-Phospho-D-glycerate <=> 3-Phospho-D-glycerate (R01518, EC 5.4.2.12). Catalysed by 2,3-bisphosphoglycerate-independent phosphoglycerate mutase: gpmI (QPJ95_06905).
alpha-D-Glucose 6-phosphate <=> beta-D-Fructose 6-phosphate (R02740, EC 5.3.1.9). Catalysed by glucose-6-phosphate isomerase: pgi.
Homogentisate <=> 4-Maleylacetoacetate. Homogentisate + Oxygen <=> 4-Maleylacetoacetate (R02519, EC 1.13.11.5). Catalysed by homogentisate 1,2-dioxygenase: hmgA (QPJ95_06325).
4-Maleylacetoacetate <=> 4-Fumarylacetoacetate (R03181, EC 5.2.1.2). Catalysed by maleylacetoacetate isomerase: maiA (QPJ95_06365).
3-Fumarylpyruvate <=> Fumarate + Pyruvate. 3-Fumarylpyruvate + H2O <=> Fumarate + Pyruvate (R01085, EC 3.7.1.20). Catalysed by fumarylpyruvate hydrolase: QPJ95_08495.
4-Hydroxybenzoate <=> Phenol. 4-Hydroxybenzoate <=> Phenol + CO2 (R01238, EC 4.1.1.61). Catalysed by flavin prenyltransferase: QPJ95_00970.
Phenol <=> Catechol. Phenol + Oxygen + NADPH + H+ <=> Catechol + NADP+ + H2O (R00815, EC 1.14.13.7). Catalysed by phenol 2-monooxygenase (NADPH): QPJ95_15790.
3,4-Dihydroxybenzoate <=> 4-Carboxy-2-hydroxymuconate semialdehyde. 3,4-Dihydroxybenzoate + Oxygen <=> 4-Carboxy-2-hydroxymuconate semialdehyde (R01632, EC 1.13.11.8). Catalysed by protocatechuate 4,5-dioxygenase, alpha chain: QPJ95_03905; protocatechuate 4,5-dioxygenase, beta chain: QPJ95_03900.
Formate <=> CO2. Formate + NAD+ <=> H+ + CO2 + NADH (R00519, EC 1.17.1.9). Catalysed by formate dehydrogenase major subunit: QPJ95_03705, fdhF (QPJ95_05235); formate dehydrogenase iron-sulfur subunit: fdh3B (QPJ95_03700); formate dehydrogenase subunit gamma: QPJ95_03695; formate dehydrogenase beta subunit: QPJ95_05240.
4-Hydroxybenzoate <=> 3,4-Dihydroxybenzoate. 4-Hydroxybenzoate + Oxygen + NADPH + H+ <=> 3,4-Dihydroxybenzoate + NADP+ + H2O (R01298, EC 1.14.13.2). Catalysed by p-hydroxybenzoate 3-monooxygenase: pobA (QPJ95_03945).
4-Hydroxybenzoate <=> 4-Hydroxybenzoyl-CoA. ATP + 4-Hydroxybenzoate + CoA <=> AMP + Diphosphate + 4-Hydroxybenzoyl-CoA (R01300, EC 6.2.1.27). Catalysed by 4-hydroxybenzoate-CoA ligase: QPJ95_08515.
Benzoyl-CoA <=> 2,3-Epoxy-2,3-dihydrobenzoyl-CoA. Benzoyl-CoA + NADPH + H+ + Oxygen <=> 2,3-Epoxy-2,3-dihydrobenzoyl-CoA + NADP+ + H2O (R09555, EC 1.14.13.208). Catalysed by benzoyl-CoA 2,3-epoxidase subunit A: boxA (QPJ95_08535); benzoyl-CoA 2,3-epoxidase subunit B: boxB (QPJ95_08525).
Benzoate <=> Benzoyl-CoA. ATP + Benzoate + CoA <=> AMP + Diphosphate + Benzoyl-CoA (R01422, EC 6.2.1.25). Catalysed by 4-hydroxybenzoate-CoA ligase: QPJ95_08515.
6-Hydroxynicotinate <=> 6-Oxo-1,4,5,6-tetrahydronicotinate. 6-Hydroxynicotinate + Reduced ferredoxin <=> 6-Oxo-1,4,5,6-tetrahydronicotinate + Oxidized ferredoxin (R03164, EC 1.3.7.1). Catalysed by 6-hydroxynicotinate reductase: QPJ95_02695.
6-Oxo-1,4,5,6-tetrahydronicotinate <=> 2-Formylglutarate. 6-Oxo-1,4,5,6-tetrahydronicotinate + 2 H2O <=> 2-Formylglutarate + Ammonia (R07984, EC 3.5.2.18). Catalysed by enamidase: QPJ95_02720.
S-(Hydroxymethyl)glutathione <=> S-Formylglutathione. S-(Hydroxymethyl)glutathione + NAD+ <=> S-Formylglutathione + NADH + H+ (R06983, EC 1.1.1.284). Catalysed by S-(hydroxymethyl)glutathione dehydrogenase / alcohol dehydrogenase: QPJ95_11495.
S-Formylglutathione <=> Formate. S-Formylglutathione + H2O <=> Formate + Glutathione (R00527, EC 3.1.2.12). Catalysed by S-formylglutathione hydrolase: fghA (QPJ95_06815).
N-Methyl-L-glutamate <=> Formaldehyde. N-Methyl-L-glutamate + Acceptor + H2O <=> L-Glutamate + Formaldehyde + Reduced acceptor (R00609, EC 1.5.99.5). Catalysed by methylglutamate dehydrogenase subunit A: QPJ95_14360, QPJ95_17505; methylglutamate dehydrogenase subunit B: QPJ95_14365, QPJ95_17510; methylglutamate dehydrogenase subunit C: QPJ95_14370, QPJ95_17515; methylglutamate dehydrogenase subunit D: QPJ95_14375, QPJ95_17520.
3-Cresol <=> 2,3-Dihydroxytoluene. 3-Cresol + Oxygen + NADPH + H+ <=> 2,3-Dihydroxytoluene + NADP+ + H2O (R03566, EC 1.14.13.7). Catalysed by phenol 2-monooxygenase (NADPH): QPJ95_15790.
L-Aspartate 4-semialdehyde <=> (2S,4S)-4-Hydroxy-2,3,4,5-tetrahydrodipicolinate. L-Aspartate 4-semialdehyde + Pyruvate <=> (2S,4S)-4-Hydroxy-2,3,4,5-tetrahydrodipicolinate + H2O (R10147, EC 4.3.3.7). Catalysed by 4-hydroxy-tetrahydrodipicolinate synthase: QPJ95_05215, dapA (QPJ95_09585).
5-Hydroxyectoine <=> (2S,3S)-2-Acetamido-3-hydroxy-4-aminobutyrate. 5-Hydroxyectoine + H2O <=> (2S,3S)-2-Acetamido-3-hydroxy-4-aminobutyrate (R13638, EC 3.5.4.44). Catalysed by ectoine hydrolase: QPJ95_16110.
(2S,3S)-2-Acetamido-3-hydroxy-4-aminobutyrate <=> 4-Amino-L-allothreonine. (2S,3S)-2-Acetamido-3-hydroxy-4-aminobutyrate + H2O <=> 4-Amino-L-allothreonine + Acetate (R13639, EC 3.5.1.125). Catalysed by N2-acetyl-L-2,4-diaminobutanoate deacetylase: doeB.
2-Hydroxy-5-carboxymethylmuconate semialdehyde <=> 5-Carboxymethyl-2-hydroxymuconate. 2-Hydroxy-5-carboxymethylmuconate semialdehyde + NADP+ + H2O <=> 5-Carboxymethyl-2-hydroxymuconate + NADPH + H+ (R04419, EC 1.1.1.312). Catalysed by 2-hydroxy-4-carboxymuconate semialdehyde hemiacetal dehydrogenase: QPJ95_03935.
2-Oxohept-3-enedioate <=> 2,4-Dihydroxyhept-2-enedioate. 2-Oxohept-3-enedioate + H2O <=> 2,4-Dihydroxyhept-2-enedioate (R04132, EC 4.2.1.-). Catalysed by 2-oxo-hept-3-ene-1,7-dioate hydratase: hpaH (QPJ95_06745).
3-Hydroxypimeloyl-CoA <=> 3-Oxopimeloyl-CoA. 3-Hydroxypimeloyl-CoA + NAD+ <=> 3-Oxopimeloyl-CoA + NADH + H+ (R05305, EC 1.1.1.35). Catalysed by 3-hydroxyacyl-CoA dehydrogenase / enoyl-CoA hydratase / 3-hydroxybutyryl-CoA epimerase: QPJ95_23130; 3-hydroxyacyl-CoA dehydrogenase: QPJ95_04475.
Dimethylamine <=> Methylamine. Dimethylamine + H2O + Electron-transferring flavoprotein <=> Methylamine + Formaldehyde + Reduced electron-transferring flavoprotein (R01588, EC 1.5.8.1). Catalysed by dimethylamine/trimethylamine dehydrogenase: QPJ95_18105, QPJ95_18110, QPJ95_19445.
Trimethylamine <=> Dimethylamine. Trimethylamine + H2O + Electron-transferring flavoprotein <=> Dimethylamine + Formaldehyde + Reduced electron-transferring flavoprotein (R02511, EC 1.5.8.2). Catalysed by dimethylamine/trimethylamine dehydrogenase: QPJ95_18105, QPJ95_18110, QPJ95_19445.
Xanthine <=> Urate. Xanthine + NAD+ + H2O <=> Urate + NADH + H+ (R02103, EC 1.17.1.4). Catalysed by xanthine dehydrogenase FAD-binding subunit: QPJ95_19325; xanthine dehydrogenase small subunit: xdhA (QPJ95_05365); xanthine dehydrogenase large subunit: xdhB (QPJ95_05370).
5-Hydroxyisourate <=> 5-Hydroxy-2-oxo-4-ureido-2,5-dihydro-1H-imidazole-5-carboxylate. 5-Hydroxyisourate + H2O <=> 5-Hydroxy-2-oxo-4-ureido-2,5-dihydro-1H-imidazole-5-carboxylate (R06601, EC 3.5.2.17). Catalysed by 5-hydroxyisourate hydrolase: uraH (QPJ95_12320).
